Selenocompound metabolism in Zea mays
Subsystem of Saha2011- Genome-scale metabolic network of Zea mays (iRS1563) (LucianaMartins26/DielModels), a genome-scale metabolic model of Zea mays. It holds 12 reactions and 11 genes.
The model file names no subsystems; reactions are grouped by the subsystem or pathway that their identifiers have in BiGG, VMH, KEGG or MetaCyc, so a group may be only a fragment of its pathway.

reaction | equation | compartment | EC | gene rule | PMID
Selenocysteine reductase | Hydrogen-donor Day + Selenocysteine Day ⇌ Hydrogen-acceptor Day + L-Alanine Day + Selenide Day | cytoplasm Day | - | LOC100279508 [GRMZM2G146192] or LOC100192939 [GRMZM2G015804] or LOC103650331 [GRMZM2G426467] or LOC100192939 [GRMZM2G015804] or AC234160.1_FG003 [AC234160_DOT_1_FG003] or LOC103650331 [GRMZM2G426467] or LOC103650331 [GRMZM2G426467] or LOC103630392 [GRMZM2G115065] or LOC103630392 [GRMZM2G115065] | -
S-Adenosyl-L-methionine:L-methionine S-methyltransferase | S-Adenosyl-L-methionine Day + Selenomethionine Day → S-Adenosyl-L-homocysteine Day + Se-Methylselenomethionine Day | cytoplasm Day | - | GRMZM2G109783 | -
Selenomethionine:tRNAMet ligase (AMP-forming) | ATP Day + tRNA(Met) Day + Selenomethionine Day → Diphosphate Day + AMP Day + H+ Day + Selenomethionyl-tRNA(Met) Day | cytoplasm Day | - | GRMZM2G033926 | -
ATP:sulfate adenylyltransferase | ATP Day + Selenate Day ⇌ Diphosphate Day + H+ Day + Adenylylselenate Day | cytoplasm Day | - | LOC103648617 [GRMZM2G106099] or LOC100283790 [GRMZM2G013478] | -
O-Phosphorylhomoserine succinate-lyase (adding cysteine) | Selenocysteine Day + O-Phosphorylhomoserine Day → Orthophosphate Day + Selenocystathionine Day | cytoplasm Day | - | LOC103629963 [GRMZM2G050748] | -
O-Succinyl-L-homoserine succinate-lyase (adding cysteine) | Selenocysteine Day + O-Succinylhomoserine Day → Succinate Day + H+ Day + Selenocystathionine Day | cytoplasm Day | - | LOC103646858 [GRMZM2G141383] | -
Selenocysteine reductase | Selenocysteine Night + Hydrogen-donor Night ⇌ Selenide Night + Hydrogen-acceptor Night + L-Alanine Night | cytoplasm Night | - | - | -
S-Adenosyl-L-methionine:L-methionine S-methyltransferase | S-Adenosyl-L-methionine Night + Selenomethionine Night → Se-Methylselenomethionine Night + S-Adenosyl-L-homocysteine Night | cytoplasm Night | - | - | -
Selenomethionine:tRNAMet ligase (AMP-forming) | ATP Night + tRNA(Met) Night + Selenomethionine Night → Selenomethionyl-tRNA(Met) Night + Diphosphate Night + AMP Night + H+ Night | cytoplasm Night | - | - | -
ATP:sulfate adenylyltransferase | Selenate Night + ATP Night ⇌ Diphosphate Night + H+ Night + Adenylylselenate Night | cytoplasm Night | - | - | -
O-Phosphorylhomoserine succinate-lyase (adding cysteine) | O-Phosphorylhomoserine Night + Selenocysteine Night → Orthophosphate Night + Selenocystathionine Night | cytoplasm Night | - | - | -
O-Succinyl-L-homoserine succinate-lyase (adding cysteine) | O-Succinylhomoserine Night + Selenocysteine Night → Succinate Night + H+ Night + Selenocystathionine Night | cytoplasm Night | - | - | -

Genes: LOC100279508, LOC100192939, LOC103650331, AC234160.1_FG003, LOC103630392, GRMZM2G109783, GRMZM2G033926, LOC103648617, LOC100283790, LOC103629963, LOC103646858